Alcanivorax-pacificus (paromita98/RECONSTRUCTION-OF-GENOME-SCALE-METABOLIC-MODEL): L-lactaldehyde degradation (anaerobic)
Organism: Isoalcanivorax pacificus
4 reactions.

reaction | equation | compartment | EC | gene rule | PMID
rxn01305_c0: 1,2-Ethanediol:NAD+ oxidoreductase | NAD + 1,2-Ethanediol <-> H+ + NADH + Glycolaldehyde | cytosol | 1.1.1.77 | - | -
rxn01615_c0: Propane-1,2-diol:NAD+ oxidoreductase | NAD + 1,2-Propanediol <-> H+ + NADH + L-Lactaldehyde | cytosol | 1.1.1.77 | - | -
rxn15317_c0: (S)-Propane-1,2-diol:NAD+ oxidoreductase | NAD + (2S)-propane-1,2-diol <-> H+ + NADH + L-Lactaldehyde | cytosol | 1.1.1.77 | - | -
rxn02209_c0: (R)-Propane-1,2-diol:NAD+ oxidoreductase | NAD + (R)-1,2-Propanediol <-> H+ + NADH + D-Lactaldehyde | cytosol | 1.1.1.77 | - | -